Lactobacillus casei (jmcamza/biotech-strains-gems): NAD Metabolism
Organism: Lacticaseibacillus casei
4 reactions and 2 genes.
The model file names no subsystems; reactions are grouped by the subsystem or pathway that their identifiers have in BiGG, VMH, KEGG or MetaCyc, so a group may be only a fragment of its pathway.

1. Nicotinamide ribonucleotide phosphohydrolase, EC 3.1.3.5
   H2O + NMN => Phosphate + N Ribosylnicotinamide C11H15N2O5  (cytosol)
   Genes: WP_087911744.1

2. Purine nucleoside phosphorylase, EC 2.4.2.1
   Phosphate + N Ribosylnicotinamide C11H15N2O5 <=> H+ + Nicotinamide + Alpha-D-Ribose 1-phosphate  (cytosol)
   Genes: WP_087911409.1

3. Nucleotide phosphatase, EC 2.4.2.1
   H+ + Nicotinate + Alpha-D-Ribose 1-phosphate => Phosphate + Nicotinate D-ribonucleoside  (cytosol)

4. Nicotinate D-ribonucleotide synthase (ATP), EC 2.7.1.173
   ATP + Nicotinate D-ribonucleoside => ADP + H+ + Nicotinate D-ribonucleotide  (cytosol)
   Genes: WP_087911744.1